Transport, extracellular in an organism or community that the file does not name
Subsystem of SRR9274689.asm1 (Gibbons-Lab/2021_microbiome_course_data), a genome-scale metabolic model of an organism or community that the file does not name. It holds 40 reactions and 31 genes.
The model file names no subsystems; reactions are grouped by the subsystem or pathway that their identifiers have in BiGG, VMH, KEGG or MetaCyc, so a group may be only a fragment of its pathway.

1. Acetaldehyde reversible transport (ACALDt)
   Acetaldehyde [extracellular space] ⇌ Acetaldehyde [cytosol]
   Genes: none (spontaneous)
   MetaNetX MNXR95212

2. L alanine reversible transport via proton symport (ALAt2r)
   L-Alanine [extracellular space] + H+ [extracellular space] → L-Alanine [cytosol] + H+ [cytosol]
   Genes: k141_263_3
   Rhea 29443, 29444; MetaNetX MNXR95704

3. Alanine-Sodium symporter (ALAt4)
   L-Alanine [extracellular space] + Sodium [extracellular space] → L-Alanine [cytosol] + Sodium [cytosol]
   Genes: k141_263_3 or k141_268_60
   Rhea 29283, 29284; MetaNetX MNXR95692

4. L-asparagine transport in via sodium symport (ASNt4)
   L-Asparagine [extracellular space] + Sodium [extracellular space] → L-Asparagine [cytosol] + Sodium [cytosol]
   Genes: k141_268_60
   MetaNetX MNXR96057

5. Benzoate transport (diffusion) (BZt)
   Benzoate [extracellular space] ⇌ Benzoate [cytosol]
   Genes: none (spontaneous)
   Rhea 32811, 32812; MetaNetX MNXR96370

6. CAATPS
   ATP [cytosol] + 2 Calcium [cytosol] + H2O [cytosol] → ADP [cytosol] + 2 Calcium [extracellular space] + H+ [extracellular space] + Phosphate [cytosol]
   Genes: k141_215_31
   MetaNetX MNXR96438

7. CO2 transporter via diffusion (CO2t)
   CO2 [extracellular space] ⇌ CO2 [cytosol]
   Genes: none (spontaneous)
   MetaNetX MNXR96810

8. Deoxyribose transport via ABC system (DRIBabc)
   ATP [cytosol] + Deoxyribose [extracellular space] + H2O [cytosol] → ADP [cytosol] + Deoxyribose [cytosol] + H+ [cytosol] + Phosphate [cytosol]
   Genes: k141_59_71
   MetaNetX MNXR97782

9. D lactate transport via proton symport (D_LACt2)
   H+ [extracellular space] + D-Lactate [extracellular space] → H+ [cytosol] + D-Lactate [cytosol]
   Genes: k141_126_20
   MetaNetX MNXR97838

10. Iron  II  transport (FE2t)
   Fe2+ [extracellular space] → Fe2+ [cytosol]
   Genes: k141_213_8 or k141_275_45 or k141_2_53 or k141_59_61
   Rhea 28486, 28487; MetaNetX MNXR99505

11. Glycoaldehydye reversible transport (GCALDt)
   Glycolaldehyde [extracellular space] ⇌ Glycolaldehyde [cytosol]
   MetaNetX MNXR100061

12. D-glucose transport in via proton symport (GLCt2)
   D-Glucose [extracellular space] + H+ [extracellular space] → D-Glucose [cytosol] + H+ [cytosol]
   Genes: k141_107_49 or k141_227_6
   MetaNetX MNXR100238

13. Glyceraldehyde facilitated diffusion (GLYALDt)
   D-Glyceraldehyde [extracellular space] ⇌ D-Glyceraldehyde [cytosol]
   Genes: k141_275_30
   MetaNetX MNXR100311

14. Glycolate transport via diffusion (GLYCLTt)
   Glycolate [extracellular space] ⇌ Glycolate [cytosol]
   Rhea 29447, 29448; MetaNetX MNXR100333

15. Glycolate transport via proton symport, reversible (GLYCLTt2r)
   Glycolate [extracellular space] + H+ [extracellular space] → Glycolate [cytosol] + H+ [cytosol]
   Genes: k141_126_20
   Rhea 29411, 29412; MetaNetX MNXR100334

16. Glycerol transport via channel (GLYCt)
   Glycerol [cytosol] ⇌ Glycerol [extracellular space]
   Genes: k141_275_30
   Rhea 29675, 29676; MetaNetX MNXR100343

17. Glycine reversible transport via proton symport (GLYt2r)
   Glycine [extracellular space] + H+ [extracellular space] → Glycine [cytosol] + H+ [cytosol]
   Genes: k141_263_3
   Rhea 28899, 28900; MetaNetX MNXR100368

18. Glycine transport via sodium symport (GLYt4)
   Glycine [extracellular space] + Sodium [extracellular space] → Glycine [cytosol] + Sodium [cytosol]
   Genes: k141_268_60
   MetaNetX MNXR100351

19. Guanine transport (GUAt)
   Guanine [extracellular space] ⇌ Guanine [cytosol]
   Genes: k141_277_42
   MetaNetX MNXR100465

20. H2O transport via diffusion (H2Ot)
   H2O [extracellular space] ⇌ H2O [cytosol]
   Genes: k141_107_49 or k141_192_77 or k141_275_30 (can also be spontaneous)
   Rhea 29667, 29668; MetaNetX MNXR98641

21. HMR 9638 (HMR_9638)
   4-Aminobutanal [cytosol] ⇌ 4-Aminobutanal [extracellular space]

22. Potassium reversible transport  via proton symport (Kt2r)
   H+ [extracellular space] + Potassium [extracellular space] → H+ [cytosol] + Potassium [cytosol]
   Genes: k141_150_7 or (k141_150_7 and k141_58_54)
   Rhea 28490, 28491; MetaNetX MNXR100951

23. Lactose transport via proton symport (LCTSt)
   H+ [extracellular space] + Lactose [extracellular space] → H+ [cytosol] + Lactose [cytosol]
   Rhea 28867, 28868; MetaNetX MNXR101025

24. L lactate reversible transport via proton symport (L_LACt2r)
   H+ [extracellular space] + L-Lactate [extracellular space] → H+ [cytosol] + L-Lactate [cytosol]
   Genes: k141_126_20
   Rhea 29415, 29416; MetaNetX MNXR101277

25. D mannose transport in via proton symport (MANt2)
   H+ [extracellular space] + D-Mannose [extracellular space] → H+ [cytosol] + D-Mannose [cytosol]
   Genes: k141_23_1
   MetaNetX MNXR101403

26. Sodium transport (uniport) (NAt)
   Sodium [extracellular space] → Sodium [cytosol]
   Genes: k141_107_38 or k141_107_49
   Rhea 34963, 34964; MetaNetX MNXR101804

27. Sodium proton antiporter  HNA is 11 (NAt3_1)
   H+ [extracellular space] + Sodium [cytosol] → H+ [cytosol] + Sodium [extracellular space]
   Genes: k141_117_2 or k141_166_9 or k141_54_15 or k141_6_14
   Rhea 29419, 29420; MetaNetX MNXR101803

28. Ammonia reversible transport (NH4t)
   Ammonium [extracellular space] ⇌ Ammonium [cytosol]
   Genes: k141_58_59
   Rhea 28747, 28748; MetaNetX MNXR101950

29. NO transport (diffusion) (NOt)
   Nitric oxide [extracellular space] ⇌ Nitric oxide [cytosol]
   MetaNetX MNXR101998

30. Octadecenoate  n C181  transport in via uniport (OCDCEAt)
   Octadecenoate (n-C18:1) [extracellular space] ⇌ Octadecenoate (n-C18:1) [cytosol]
   Rhea 33655, 33656; MetaNetX MNXR99110

31. Heme transport (PHEMEt)
   Protoheme [extracellular space] ⇌ Protoheme [cytosol]
   MetaNetX MNXR102625

32. Phosphate reversible transport via symport (PIt2r)
   H+ [extracellular space] + Phosphate [extracellular space] → H+ [cytosol] + Phosphate [cytosol]
   Genes: k141_142_3 or k141_150_39
   Rhea 29939, 29940; MetaNetX MNXR102872

33. L proline reversible transport via proton symport (PROt2r)
   H+ [extracellular space] + L-Proline [extracellular space] → H+ [cytosol] + L-Proline [cytosol]
   Genes: k141_189_23
   Rhea 28963, 28964; MetaNetX MNXR103211

34. Na+/Proline-L symporter (PROt4)
   Sodium [extracellular space] + L-Proline [extracellular space] → Sodium [cytosol] + L-Proline [cytosol]
   Genes: k141_107_38
   Rhea 28967, 28968; MetaNetX MNXR103197

35. Spermidine transport in via proton antiport (SPMDt3i)
   H+ [extracellular space] + Spermidine [cytosol] → H+ [cytosol] + Spermidine [extracellular space]
   Rhea 28735, 28736; MetaNetX MNXR104497

36. Succinate transport via proton symport (SUCCt2r)
   H+ [extracellular space] + Succinate [extracellular space] → H+ [cytosol] + Succinate [cytosol]
   Genes: k141_102_18
   MetaNetX MNXR104622

37. Thymine reversible transport via facilated diffusion (THYMt)
   Thymine [extracellular space] ⇌ Thymine [cytosol]
   Genes: k141_277_42
   MetaNetX MNXR104853

38. Uracil transport via facilated diffusion (URAt)
   Uracil [extracellular space] ⇌ Uracil [cytosol]
   Genes: k141_277_42 or k141_45_24
   Rhea 27318, 27319; MetaNetX MNXR105147

39. Urea transport via facilitate diffusion (UREAt)
   Urea [extracellular space] ⇌ Urea [cytosol]
   Genes: k141_107_38 or k141_107_49 or k141_198_119 or k141_275_30
   Rhea 32799, 32800; MetaNetX MNXR105156

40. D xylose reversible transport (XYLt)
   D-Xylose [extracellular space] ⇌ D-Xylose [cytosol]
   Genes: k141_75_19 or k141_9_139
   MetaNetX MNXR105270

Genes: k141_263_3, k141_268_60, k141_215_31, k141_59_71, k141_126_20, k141_213_8, k141_275_45, k141_2_53, k141_59_61, k141_107_49, k141_227_6, k141_275_30, k141_277_42, k141_192_77, k141_150_7, k141_58_54, k141_23_1, k141_107_38, k141_117_2, k141_166_9, k141_54_15, k141_6_14, k141_58_59, k141_142_3, k141_150_39, k141_189_23, k141_102_18, k141_45_24, k141_198_119, k141_75_19, k141_9_139